BiGG (Jingyi-Cai/OptME): Thiamine metabolism
Organism: an organism or community that the file does not name
20 reactions.
The model file names no subsystems; reactions are grouped by the subsystem or pathway that their identifiers have in BiGG, VMH, KEGG or MetaCyc, so a group may be only a fragment of its pathway.

1. 4 amino 5 hydroxymethyl 2 methylpyrimidine synthetase
   5-amino-1-(5-phospho-D-ribosyl)imidazole + 2 H+ => 4-Amino-5-hydroxymethyl-2-methylpyrimidine + Glycolaldehyde + Phosphate  (cytosol)

2. Thiamin diphosphatase  extracellular, EC 3.1.3.2
   2 H2O + Thiamine diphosphate => H+ + 2 Phosphate + Thiamin  (extracellular space)

3. Thiazole phosphate synthesis  xylulose 5 phosphate   yeast specific
   O Acetyl L homoserine + L-Cysteine + Glycine + H+ + D-Xylulose 5-phosphate => 4-Aminobutanoate + 4-Methyl-5-(2-phosphoethyl)-thiazole + Acetate + CO2 + 3 H2O + Ammonium + Pyruvate  (cytosol)

4. Thiazole synthesis from xylulose
   L-Cysteine + 1-deoxy-D-xylulose + Oxidized ferredoxin + L-Tyrosine => 4-Hydroxy-benzyl alcohol + 4-Methyl-5-(2-hydroxyethyl)-thiazole + CO2 + Reduced ferredoxin + H2O + H+ + Ammonium + Pyruvate  (cytosol)

5. Thiamin pyrophosphatase, mitochondrial, EC 3.6.1, 3.6.1.-, 3.6.1.15
   H2O + Thiamine diphosphate => H+ + Phosphate + Thiamin monophosphate  (mitochondrion)

6. DAAO
   Glycine => Iminoglycine  (cytosol)

7. TYRL_2
   S-Adenosyl-L-methionine + Reduced electron acceptor + H+ + L-Tyrosine => 5'-Deoxyadenosine + Oxidized electron acceptor + 2-iminoacetate + 4-methylphenol + L-Methionine  (cytosol)

8. PPS5
   5-amino-1-(5-phospho-D-ribosyl)imidazole + S-Adenosyl-L-methionine <=> 4-Amino-2-methyl-5-phosphomethylpyrimidine + Carbon monoxide + 5'-Deoxyadenosine + Formate + 2 H+ + L-Methionine  (cytosol)

9. PPS2
   5-amino-1-(5-phospho-D-ribosyl)imidazole + S-Adenosyl-L-methionine => 2-Methyl-4-amino-5-hydroxymethylpyrimidine diphosphate + Carbon monoxide + Deoxyadenosine + Formate + L-Methionine  (cytosol)

10. MX15PSL
   2 hydroxy 3 keto 5 methylthiopentenyl 1 phosphate + H+ => Methanethiol + 1-deoxy-D-xylulose 5-phosphate  (cytosol) Closed in the default model.

11. Thiamin phosphatase, EC 3.1.3.2
   H2O + Thiamin monophosphate => Phosphate + Thiamin  (cytosol)

12. Thiamine diphosphokinase, EC 2.7.6.2
   ATP + Thiamin => AMP + H+ + Thiamine diphosphate  (cytosol)

13. Thiamine diphosphate kinase, EC 2.7.4.15, 2.7.6.2
   ATP + Thiamine diphosphate => ADP + Thiamin triphosphate  (cytosol)

14. Thiamine-triphosphatase, EC 3.6.1.28
   H2O + Thiamin triphosphate => H+ + Phosphate + Thiamine diphosphate  (cytosol)

15. X5TDG
   3 H+ + Thiamine diphosphate + D-Xylulose 5-phosphate => Alpha,beta-dihydroxyethyl-TPP + Glyceraldehyde 3-phosphate  (cytosol)

16. S7PTDG
   3 H+ + Sedoheptulose 7-phosphate + Thiamine diphosphate => Alpha,beta-dihydroxyethyl-TPP + Alpha-D-Ribose 5-phosphate  (cytosol)

17. Thiazole phosphate synthesis  ribose 5 phosphate   yeast specifc
   O Acetyl L homoserine + L-Cysteine + Glycine + H+ + Alpha-D-Ribose 5-phosphate => 4-Aminobutanoate + 4-Methyl-5-(2-phosphoethyl)-thiazole + Acetate + CO2 + 3 H2O + Ammonium + Pyruvate  (cytosol)

18. Thiaminase, EC 3.5.99.2
   H2O + Thiamin => 4-Amino-5-hydroxymethyl-2-methylpyrimidine + 4-Methyl-5-(2-hydroxyethyl)-thiazole + H+  (cytosol)

19. Thiamin phosphatase  extracellular, EC 3.1.3.2
   H2O + Thiamin monophosphate => Phosphate + Thiamin  (extracellular space)

20. DAPAL_1
   2,3-diaminopropionate + H2O => Ammonium + Pyruvate  (cytosol)